Path2Models BMID000000142221: Tyrosine metabolism
Organism: Corynebacterium pseudotuberculosis (strain 1002)
7 reactions and 7 genes.
The model assigns no subsystems; reactions are grouped by the KEGG pathway of their KEGG reaction, so a group may be only a fragment of its pathway. Arrows are two-way because the pipeline did not curate directions.

1. Succinate-semialdehyde:NADP+ oxidoreductase, EC 1.2.1.16, 1.2.1.79
   2 H(+) + succinate(2-) + NADPH ⇌ 4-oxobutanoate + H2O + NADP(+)  (intracellular)
   Genes: Cp1002_0640 or Cp1002_1932

2. Succinate-semialdehyde:NAD+ oxidoreductase, EC 1.2.1.16, 1.2.1.24
   2 H(+) + NADH(2-) + succinate(2-) ⇌ 4-oxobutanoate + H2O + NAD(+)  (intracellular)
   Genes: Cp1002_0640 or Cp1002_1932

3. 3,4-dihydroxyphenylethyleneglycol:NAD+ oxidoreductase, EC 1.1.1.1
   3,4-dihydroxyphenylethyleneglycol + NAD(+) ⇌ H(+) + NADH(2-) + 3,4-dihydroxymandelaldehyde  (intracellular)
   Genes: Cp1002_1891

4. 3-fumarylpyruvate fumarylhydrolase, EC 3.7.1.-, 3.7.1.20, 3.7.1.5
   H2O + 3-fumarylpyruvate ⇌ H(+) + pyruvate + fumarate(2-)  (intracellular)
   Genes: Cp1002_0151

5. L-tyrosine:pyruvate aminotransferase, EC 2.6.1.58
   pyruvate + L-tyrosine zwitterion ⇌ 3-(4-hydroxyphenyl)pyruvate + L-alanine zwitterion  (intracellular)
   Genes: Cp1002_0119 or Cp1002_1358 or Cp1002_1489

6. L-tyrosine:2-oxoglutarate aminotransferase, EC 2.6.1.1, 2.6.1.5, 2.6.1.57, 2.6.1.9
   2-oxoglutarate + L-tyrosine zwitterion ⇌ 3-(4-hydroxyphenyl)pyruvate + L-glutamate  (intracellular)
   Genes: Cp1002_0119 or Cp1002_1358 or Cp1002_1489

7. L-Tyrosine:oxygen oxidoreductase (deaminating), EC 1.4.3.2
   H(+) + H2O + dioxygen + L-tyrosine zwitterion ⇌ H(+) + NH4(+) + 3-(4-hydroxyphenyl)pyruvate + hydrogen peroxide  (intracellular)
   Genes: Cp1002_0119 or Cp1002_1358 or Cp1002_1489